One subsystem of AGORA 1.03 Ruminococcus gnavus ATCC 29149, a genome-scale metabolic model of Ruminococcus gnavus ATCC 29149: 6 reactions and 6 genes.

reaction | equation | compartment | EC | gene rule | PMID
Alpha-galactosidase (EC 3.2.1.22) | H2O + mannotriose (beta-1,4) <-> D-Galactose + Melibiose | cytosol | - | 411470.6.peg.3134 and 411470.6.peg.3135 | -
a-galactosidase (stachyose) | H2O + Stachyose <-> D-Galactose + Raffinose | cytosol | - | 411470.6.peg.3134 and 411470.6.peg.3135 | -
Raffinose galactohydrolase | H2O + Raffinose -> D-Galactose + Sucrose | cytosol | 3.2.1, 3.2.1.22 | 411470.6.peg.3134 and 411470.6.peg.3135 | -
sucrose hydrolyzing enzyme | H2O + Sucrose -> D-Fructose + D-glucose | cytosol | 2.4.1.10, 2.4.1.4, 2.4.1.9 | 411470.6.peg.1455 | -
raffinose hydrolyzing enzyme | H2O + Raffinose -> D-Fructose + Melibiose | cytosol | 3.2.1.26 | 411470.6.peg.1046 or 411470.6.peg.1876 or 411470.6.peg.706 | -
a-galactosidase (melibiose) | H2O + Melibiose -> D-Galactose + D-glucose | cytosol | 3.2.1.22 | 411470.6.peg.3134 and 411470.6.peg.3135 | -

Genes: 411470.6.peg.3134, 411470.6.peg.3135, 411470.6.peg.1046, 411470.6.peg.1876, 411470.6.peg.706, 411470.6.peg.1455

Subsystem: Plant polysaccharide degradation